One subsystem of AGORA2 Salmonella enterica subsp enterica serovar Typhi str E98 3139, a genome-scale metabolic model of Salmonella enterica subsp enterica serovar Typhi str E98 3139, version 2.01: 9 reactions and 8 genes.

1. Ferrochelatase, Cytosol
   Fe2+ + Protoporphyrin -> 2 H+ + Protoheme  (cytosol)
   Genes: Salmonellentericaenterica_010200019391
   MetaNetX MNXR70157

2. Heme O synthase, EC 2.5.1.-
   Farnesyl diphosphate + H2O + Protoheme -> Heme O + Diphosphate  (cytosol)
   Genes: Salmonellentericaenterica_010200007116
   MetaNetX MNXR83103

3. glutamate-1-semialdehyde aminotransferase, EC 5.4.3.8
   L-Glutamate 1-semialdehyde <-> 5-Amino-4-oxopentanoate  (cytosol)
   Genes: Salmonellentericaenterica_010200009891
   MetaNetX MNXR2422

4. Porphobilinogen Synthase, EC 4.2.1.24
   2 5-Amino-4-oxopentanoate -> 2 H2O + H+ + Porphobilinogen  (cytosol)
   Genes: Salmonellentericaenterica_010200018482
   Rhea 24067; KEGG R00036; MetaNetX MNXR103095

5. Hydroxymethylbilane Synthase, EC 2.5.1.61, 4.3.1.8
   H2O + 4 Porphobilinogen -> Hydroxymethylbilane + 4 Ammonium  (cytosol)
   Genes: Salmonellentericaenterica_010200009338
   Rhea 13188; KEGG R00084; MetaNetX MNXR100658

6. Uroporphyrinogen-Iii Synthase, EC 4.2.1.75
   Hydroxymethylbilane -> H2O + Uroporphyrinogen III  (cytosol)
   Genes: Salmonellentericaenterica_010200009333
   KEGG R03165; MetaNetX MNXR105139

7. Uroporphyrinogen Decarboxylase (Uroporphyrinogen Iii), EC 4.1.1.37
   4 H+ + Uroporphyrinogen III -> 4 CO2 + Coproporphyrinogen III  (cytosol)
   Genes: Salmonellentericaenterica_010200014757
   KEGG R03197; MetaNetX MNXR105140

8. Coproporphyrinogen Oxidase (O2 Required), EC 1.3.3.3
   Coproporphyrinogen III + 2 H+ + O2 -> 2 CO2 + 2 H2O + Protoporphyrinogen IX  (cytosol)
   Genes: Salmonellentericaenterica_010200024039
   Rhea 18260; KEGG R03220; MetaNetX MNXR96880

9. uroporphyrinogen decarboxylase (uroporphyrinogen I), EC 4.1.1.37
   UroporphyrinogenI + 4 H+ -> 4 CO2 + Coproporphyrinogen I  (cytosol)
   Genes: Salmonellentericaenterica_010200014757
   MetaNetX MNXR5289

Genes: Salmonellentericaenterica_010200024039, Salmonellentericaenterica_010200019391, Salmonellentericaenterica_010200009891, Salmonellentericaenterica_010200007116, Salmonellentericaenterica_010200009338, Salmonellentericaenterica_010200018482, Salmonellentericaenterica_010200009333, Salmonellentericaenterica_010200014757

Subsystem: Heme synthesis